Benzoate degradation in an organism or community that the file does not name
Subsystem of M_xanthus_model_V5 (BondonMickael/M_xanthus-E_coli-Predation), a genome-scale metabolic model of an organism or community that the file does not name. It holds 3 reactions and 7 genes.
The model file names no subsystems; reactions are grouped by the subsystem or pathway that their identifiers have in BiGG, VMH, KEGG or MetaCyc, so a group may be only a fragment of its pathway.

1. (S)-3-Hydroxybutanoyl-CoA:NADP+ oxidoreductase, EC 1.1.1.157
   (S)-3-Hydroxybutyryl-CoA + NADP ⇌ Acetoacetyl-CoA + H+ + NADPH  (cytosol)
   Genes: MXAN_3800 and MXAN_2179
   Rhea 16200, 16199; KEGG R01976; MetaNetX MNXR100565

2. 4-Carboxymethylbut-3-en-4-olide enol-lactonohydrolase, EC 3.1.1.24
   3-oxoadipate-enol-lactone + H2O → 3-Oxoadipate + H+  (cytosol)
   Genes: MXAN_3972 and MXAN_7315
   Rhea 10185, 10187; KEGG R02991; MetaNetX MNXR102247

3. Succinyl-CoA:3-oxoadipate CoA-transferase, EC 2.8.3.6
   3-Oxoadipate + Succinyl-CoA ⇌ 3-Oxoadipyl-CoA + Succinate  (cytosol)
   Genes: MXAN_3789 or (MXAN_4265 and MXAN_4264)
   Rhea 12051, 12049; KEGG R02990; MetaNetX MNXR94940

Genes: MXAN_3800, MXAN_2179, MXAN_3789, MXAN_4265, MXAN_4264, MXAN_3972, MXAN_7315